Anaplerotic Reactions in an organism or community that the file does not name
Subsystem of ECOR32_model (tsuruubi/ECORMA), a genome-scale metabolic model of an organism or community that the file does not name. It holds 8 reactions and 10 genes.
The model file names no subsystems; reactions are grouped by the subsystem or pathway that their identifiers have in BiGG, VMH, KEGG or MetaCyc, so a group may be only a fragment of its pathway.

- Isocitrate => Glyoxylate + Succinate in the cytosol. Isocitrate lyase (EC 4.1.3.1), encoded by ECOR32_cds_2498. Rhea 13245, 13246; KEGG R00479; MetaNetX MNXR100789.
- Acetyl-CoA + Glyoxylate + H2O => CoA + H+ + L-Malate in the cytosol. Malate synthase (EC 2.3.3.9), encoded by ECOR32_cds_2497 or ECOR32_cds_3989. Rhea 18181, 18182; KEGG R00472; MetaNetX MNXR101347.
- L-Malate + NAD+ => CO2 + NADH + Pyruvate in the cytosol. Malic enzyme (NAD) (EC 1.1.1.38, 1.1.1.39), encoded by ECOR32_cds_4260. Rhea 12653, 12654; KEGG R00214; MetaNetX MNXR101446.
- L-Malate + NADP+ => CO2 + NADPH + Pyruvate in the cytosol. Malic enzyme (NADP) (EC 1.1.1.40), encoded by ECOR32_cds_1797. Rhea 18253, 18254; KEGG R00216; MetaNetX MNXR101443.
- H2O + Diphosphate => H+ + 2 Phosphate in the cytosol. Inorganic diphosphatase (EC 3.6.1.1), encoded by ECOR32_cds_0915 or ECOR32_cds_1840 or ECOR32_cds_3477. Rhea 24576, 24577; KEGG R00004; MetaNetX MNXR100808.
- H2O + Inorganic triphosphate => H+ + Phosphate + Diphosphate in the cytosol. Inorganic triphosphatase (EC 3.6.1.25), encoded by ECOR32_cds_0915 or ECOR32_cds_1840. Rhea 14157, 14158; KEGG R00138; MetaNetX MNXR103069.
- CO2 + H2O + Phosphoenolpyruvate => H+ + Oxaloacetate + Phosphate in the cytosol. Phosphoenolpyruvate carboxylase (EC 4.1.1.31), encoded by ECOR32_cds_4073. Rhea 23072, 23073; KEGG R00345; MetaNetX MNXR103096.
- ATP + Oxaloacetate => ADP + CO2 + Phosphoenolpyruvate in the cytosol. Phosphoenolpyruvate carboxykinase (EC 4.1.1.49), encoded by ECOR32_cds_2000. Rhea 18617, 18618; KEGG R00341; MetaNetX MNXR103099.